One subsystem of ecModel_batch (SysBioChalmers/EnzymeConstrained_humanModels), a genome-scale metabolic model of Homo sapiens: 1383 reactions and 60 genes (part 5 of 7).

816. (reversible) (No12)
   2.0276e-07 prot_O60760 [extracellular] + pmet_HMR_2073_REV [mitochondria] -> 2-hydroxyestrone-4-S-glutathione [mitochondria]
   Genes: HPGDS

817. (reversible) (No13)
   2.0276e-07 prot_Q03013 [extracellular] + pmet_HMR_2073_REV [mitochondria] -> 2-hydroxyestrone-4-S-glutathione [mitochondria]
   Genes: GSTM4

818. (reversible) (No14)
   2.0276e-07 prot_O15217 [extracellular] + pmet_HMR_2073_REV [mitochondria] -> 2-hydroxyestrone-4-S-glutathione [mitochondria]
   Genes: GSTA4

819. (reversible) (No15)
   2.0276e-07 prot_Q16772 [extracellular] + pmet_HMR_2073_REV [mitochondria] -> 2-hydroxyestrone-4-S-glutathione [mitochondria]
   Genes: GSTA3

820. (reversible) (No16)
   2.0276e-07 prot_Q7RTV2 [extracellular] + pmet_HMR_2073_REV [mitochondria] -> 2-hydroxyestrone-4-S-glutathione [mitochondria]
   Genes: GSTA5

821. (reversible) (No17)
   2.0276e-07 prot_Q9Y2Q3 [extracellular] + pmet_HMR_2073_REV [mitochondria] -> 2-hydroxyestrone-4-S-glutathione [mitochondria]
   Genes: GSTK1

822. (reversible) (No18)
   2.0276e-07 prot_P28161 [extracellular] + pmet_HMR_2073_REV [mitochondria] -> 2-hydroxyestrone-4-S-glutathione [mitochondria]
   Genes: GSTM2

823. (reversible) (No19)
   2.0276e-07 prot_P08263 [extracellular] + pmet_HMR_2073_REV [mitochondria] -> 2-hydroxyestrone-4-S-glutathione [mitochondria]
   Genes: GSTA1

824. (reversible) (No20)
   2.0276e-07 prot_P09210 [extracellular] + pmet_HMR_2073_REV [mitochondria] -> 2-hydroxyestrone-4-S-glutathione [mitochondria]
   Genes: GSTA2

825. (No2)
   2.8935e-08 prot_Q9H4Y5 [extracellular] + pmet_HMR_2069 [mitochondria] -> estrone-2,3-quinone [mitochondria] + GSH [mitochondria]
   Genes: GSTO2

826. (No3)
   2.8935e-08 prot_P09211 [extracellular] + pmet_HMR_2069 [mitochondria] -> estrone-2,3-quinone [mitochondria] + GSH [mitochondria]
   Genes: GSTP1

827. (No4)
   2.8935e-08 prot_Q99735 [extracellular] + pmet_HMR_2069 [mitochondria] -> estrone-2,3-quinone [mitochondria] + GSH [mitochondria]
   Genes: MGST2

828. (No5)
   2.8935e-08 prot_O43708 [extracellular] + pmet_HMR_2069 [mitochondria] -> estrone-2,3-quinone [mitochondria] + GSH [mitochondria]
   Genes: GSTZ1

829. (No6)
   2.8935e-08 prot_P0CG30 [extracellular] + pmet_HMR_2069 [mitochondria] -> estrone-2,3-quinone [mitochondria] + GSH [mitochondria]
   Genes: GSTT2B

830. (No7)
   2.8935e-08 prot_P09488 [extracellular] + pmet_HMR_2069 [mitochondria] -> estrone-2,3-quinone [mitochondria] + GSH [mitochondria]
   Genes: GSTM1

831. (No8)
   2.8935e-08 prot_P46439 [extracellular] + pmet_HMR_2069 [mitochondria] -> estrone-2,3-quinone [mitochondria] + GSH [mitochondria]
   Genes: GSTM5

832. (No9)
   2.8935e-08 prot_P21266 [extracellular] + pmet_HMR_2069 [mitochondria] -> estrone-2,3-quinone [mitochondria] + GSH [mitochondria]
   Genes: GSTM3

833. (No10)
   2.8935e-08 prot_O14880 [extracellular] + pmet_HMR_2069 [mitochondria] -> estrone-2,3-quinone [mitochondria] + GSH [mitochondria]
   Genes: MGST3

834. (No11)
   2.8935e-08 prot_P78417 [extracellular] + pmet_HMR_2069 [mitochondria] -> estrone-2,3-quinone [mitochondria] + GSH [mitochondria]
   Genes: GSTO1

835. (No12)
   2.8935e-08 prot_O60760 [extracellular] + pmet_HMR_2069 [mitochondria] -> estrone-2,3-quinone [mitochondria] + GSH [mitochondria]
   Genes: HPGDS

836. (No13)
   2.8935e-08 prot_Q03013 [extracellular] + pmet_HMR_2069 [mitochondria] -> estrone-2,3-quinone [mitochondria] + GSH [mitochondria]
   Genes: GSTM4

837. (No14)
   2.8935e-08 prot_O15217 [extracellular] + pmet_HMR_2069 [mitochondria] -> estrone-2,3-quinone [mitochondria] + GSH [mitochondria]
   Genes: GSTA4

838. (No15)
   2.8935e-08 prot_Q16772 [extracellular] + pmet_HMR_2069 [mitochondria] -> estrone-2,3-quinone [mitochondria] + GSH [mitochondria]
   Genes: GSTA3

839. (No16)
   2.8935e-08 prot_Q7RTV2 [extracellular] + pmet_HMR_2069 [mitochondria] -> estrone-2,3-quinone [mitochondria] + GSH [mitochondria]
   Genes: GSTA5

840. (No17)
   2.8935e-08 prot_Q9Y2Q3 [extracellular] + pmet_HMR_2069 [mitochondria] -> estrone-2,3-quinone [mitochondria] + GSH [mitochondria]
   Genes: GSTK1

841. (No18)
   2.8935e-08 prot_P28161 [extracellular] + pmet_HMR_2069 [mitochondria] -> estrone-2,3-quinone [mitochondria] + GSH [mitochondria]
   Genes: GSTM2

842. (No19)
   2.8935e-08 prot_P08263 [extracellular] + pmet_HMR_2069 [mitochondria] -> estrone-2,3-quinone [mitochondria] + GSH [mitochondria]
   Genes: GSTA1

843. (No20)
   2.8935e-08 prot_P09210 [extracellular] + pmet_HMR_2069 [mitochondria] -> estrone-2,3-quinone [mitochondria] + GSH [mitochondria]
   Genes: GSTA2

844. (arm)
   2-hydroxyestrone-1-S-glutathione -> pmet_HMR_2070  (endoplasmic reticulum)
   Genes: MGST1 or GSTO2 or GSTP1 or MGST2 or GSTT2 or GSTZ1 or GSTT2B or GSTM1 or GSTM5 or GSTM3 or MGST3 or GSTO1 or HPGDS or GSTM4 or GSTA4 or GSTA3 or GSTA5 or GSTK1 or GSTM2 or GSTA1 or GSTA2

845. (No1)
   2.8935e-08 prot_P10620 [extracellular] + pmet_HMR_2070 [endoplasmic reticulum] -> estrone-2,3-quinone [endoplasmic reticulum] + GSH [endoplasmic reticulum]
   Genes: MGST1

846. (reversible) (arm)
   estrone-2,3-quinone + GSH -> pmet_HMR_2070_REV  (endoplasmic reticulum)
   Genes: MGST1 or GSTO2 or GSTP1 or MGST2 or GSTT2 or GSTZ1 or GSTT2B or GSTM1 or GSTM5 or GSTM3 or MGST3 or GSTO1 or HPGDS or GSTM4 or GSTA4 or GSTA3 or GSTA5 or GSTK1 or GSTM2 or GSTA1 or GSTA2

847. (reversible) (No1)
   2.0276e-07 prot_P10620 [extracellular] + pmet_HMR_2070_REV [endoplasmic reticulum] -> 2-hydroxyestrone-1-S-glutathione [endoplasmic reticulum]
   Genes: MGST1

848. (reversible) (No2)
   2.0276e-07 prot_Q9H4Y5 [extracellular] + pmet_HMR_2070_REV [endoplasmic reticulum] -> 2-hydroxyestrone-1-S-glutathione [endoplasmic reticulum]
   Genes: GSTO2

849. (reversible) (No3)
   2.0276e-07 prot_P09211 [extracellular] + pmet_HMR_2070_REV [endoplasmic reticulum] -> 2-hydroxyestrone-1-S-glutathione [endoplasmic reticulum]
   Genes: GSTP1

850. (reversible) (No4)
   2.0276e-07 prot_Q99735 [extracellular] + pmet_HMR_2070_REV [endoplasmic reticulum] -> 2-hydroxyestrone-1-S-glutathione [endoplasmic reticulum]
   Genes: MGST2

851. (reversible) (No5)
   2.0276e-07 prot_O43708 [extracellular] + pmet_HMR_2070_REV [endoplasmic reticulum] -> 2-hydroxyestrone-1-S-glutathione [endoplasmic reticulum]
   Genes: GSTZ1

852. (reversible) (No6)
   2.0276e-07 prot_P0CG30 [extracellular] + pmet_HMR_2070_REV [endoplasmic reticulum] -> 2-hydroxyestrone-1-S-glutathione [endoplasmic reticulum]
   Genes: GSTT2B

853. (reversible) (No7)
   2.0276e-07 prot_P09488 [extracellular] + pmet_HMR_2070_REV [endoplasmic reticulum] -> 2-hydroxyestrone-1-S-glutathione [endoplasmic reticulum]
   Genes: GSTM1

854. (reversible) (No8)
   2.0276e-07 prot_P46439 [extracellular] + pmet_HMR_2070_REV [endoplasmic reticulum] -> 2-hydroxyestrone-1-S-glutathione [endoplasmic reticulum]
   Genes: GSTM5

855. (reversible) (No9)
   2.0276e-07 prot_P21266 [extracellular] + pmet_HMR_2070_REV [endoplasmic reticulum] -> 2-hydroxyestrone-1-S-glutathione [endoplasmic reticulum]
   Genes: GSTM3

856. (reversible) (No10)
   2.0276e-07 prot_O14880 [extracellular] + pmet_HMR_2070_REV [endoplasmic reticulum] -> 2-hydroxyestrone-1-S-glutathione [endoplasmic reticulum]
   Genes: MGST3

857. (reversible) (No11)
   2.0276e-07 prot_P78417 [extracellular] + pmet_HMR_2070_REV [endoplasmic reticulum] -> 2-hydroxyestrone-1-S-glutathione [endoplasmic reticulum]
   Genes: GSTO1

858. (reversible) (No12)
   2.0276e-07 prot_O60760 [extracellular] + pmet_HMR_2070_REV [endoplasmic reticulum] -> 2-hydroxyestrone-1-S-glutathione [endoplasmic reticulum]
   Genes: HPGDS

859. (reversible) (No13)
   2.0276e-07 prot_Q03013 [extracellular] + pmet_HMR_2070_REV [endoplasmic reticulum] -> 2-hydroxyestrone-1-S-glutathione [endoplasmic reticulum]
   Genes: GSTM4

860. (reversible) (No14)
   2.0276e-07 prot_O15217 [extracellular] + pmet_HMR_2070_REV [endoplasmic reticulum] -> 2-hydroxyestrone-1-S-glutathione [endoplasmic reticulum]
   Genes: GSTA4

861. (reversible) (No15)
   2.0276e-07 prot_Q16772 [extracellular] + pmet_HMR_2070_REV [endoplasmic reticulum] -> 2-hydroxyestrone-1-S-glutathione [endoplasmic reticulum]
   Genes: GSTA3

862. (reversible) (No16)
   2.0276e-07 prot_Q7RTV2 [extracellular] + pmet_HMR_2070_REV [endoplasmic reticulum] -> 2-hydroxyestrone-1-S-glutathione [endoplasmic reticulum]
   Genes: GSTA5

863. (reversible) (No17)
   2.0276e-07 prot_Q9Y2Q3 [extracellular] + pmet_HMR_2070_REV [endoplasmic reticulum] -> 2-hydroxyestrone-1-S-glutathione [endoplasmic reticulum]
   Genes: GSTK1

864. (reversible) (No18)
   2.0276e-07 prot_P28161 [extracellular] + pmet_HMR_2070_REV [endoplasmic reticulum] -> 2-hydroxyestrone-1-S-glutathione [endoplasmic reticulum]
   Genes: GSTM2

865. (reversible) (No19)
   2.0276e-07 prot_P08263 [extracellular] + pmet_HMR_2070_REV [endoplasmic reticulum] -> 2-hydroxyestrone-1-S-glutathione [endoplasmic reticulum]
   Genes: GSTA1

866. (reversible) (No20)
   2.0276e-07 prot_P09210 [extracellular] + pmet_HMR_2070_REV [endoplasmic reticulum] -> 2-hydroxyestrone-1-S-glutathione [endoplasmic reticulum]
   Genes: GSTA2

867. (reversible) (arm)
   estrone-2,3-quinone + GSH -> pmet_HMR_2074_REV  (endoplasmic reticulum)
   Genes: MGST1 or GSTO2 or GSTP1 or MGST2 or GSTT2 or GSTZ1 or GSTT2B or GSTM1 or GSTM5 or GSTM3 or MGST3 or GSTO1 or HPGDS or GSTM4 or GSTA4 or GSTA3 or GSTA5 or GSTK1 or GSTM2 or GSTA1 or GSTA2

868. (reversible) (No1)
   2.0276e-07 prot_P10620 [extracellular] + pmet_HMR_2074_REV [endoplasmic reticulum] -> 2-hydroxyestrone-4-S-glutathione [endoplasmic reticulum]
   Genes: MGST1

869. (arm)
   2-hydroxyestrone-4-S-glutathione -> pmet_HMR_2074  (endoplasmic reticulum)
   Genes: MGST1 or GSTO2 or GSTP1 or MGST2 or GSTT2 or GSTZ1 or GSTT2B or GSTM1 or GSTM5 or GSTM3 or MGST3 or GSTO1 or HPGDS or GSTM4 or GSTA4 or GSTA3 or GSTA5 or GSTK1 or GSTM2 or GSTA1 or GSTA2

870. (No1)
   2.8935e-08 prot_P10620 [extracellular] + pmet_HMR_2074 [endoplasmic reticulum] -> estrone-2,3-quinone [endoplasmic reticulum] + GSH [endoplasmic reticulum]
   Genes: MGST1

871. (arm)
   17beta-estradiol-3,4-quinone + GSH -> pmet_HMR_2097  (endoplasmic reticulum)
   Genes: MGST1 or GSTO2 or GSTP1 or MGST2 or GSTT2 or GSTZ1 or GSTT2B or GSTM1 or GSTM5 or GSTM3 or MGST3 or GSTO1 or HPGDS or GSTM4 or GSTA4 or GSTA3 or GSTA5 or GSTK1 or GSTM2 or GSTA1 or GSTA2

872. (No1)
   2.0276e-07 prot_P10620 [extracellular] + pmet_HMR_2097 [endoplasmic reticulum] -> 4-hydroxy-17beta-estradiol-2-S-glutathione [endoplasmic reticulum]
   Genes: MGST1

873. (reversible) (arm)
   4-hydroxy-17beta-estradiol-2-S-glutathione -> pmet_HMR_2097_REV  (endoplasmic reticulum)
   Genes: MGST1 or GSTO2 or GSTP1 or MGST2 or GSTT2 or GSTZ1 or GSTT2B or GSTM1 or GSTM5 or GSTM3 or MGST3 or GSTO1 or HPGDS or GSTM4 or GSTA4 or GSTA3 or GSTA5 or GSTK1 or GSTM2 or GSTA1 or GSTA2

874. (reversible) (No1)
   2.8935e-08 prot_P10620 [extracellular] + pmet_HMR_2097_REV [endoplasmic reticulum] -> 17beta-estradiol-3,4-quinone [endoplasmic reticulum] + GSH [endoplasmic reticulum]
   Genes: MGST1

875. (arm)
   17beta-estradiol-2,3-quinone + GSH -> pmet_HMR_2108  (endoplasmic reticulum)
   Genes: MGST1 or GSTO2 or GSTP1 or MGST2 or GSTT2 or GSTZ1 or GSTT2B or GSTM1 or GSTM5 or GSTM3 or MGST3 or GSTO1 or HPGDS or GSTM4 or GSTA4 or GSTA3 or GSTA5 or GSTK1 or GSTM2 or GSTA1 or GSTA2

876. (No1)
   2.0276e-07 prot_P10620 [extracellular] + pmet_HMR_2108 [endoplasmic reticulum] -> 2-hydroxy-17beta-estradiol-4-S-glutathione [endoplasmic reticulum]
   Genes: MGST1

877. (reversible) (arm)
   2-hydroxy-17beta-estradiol-4-S-glutathione -> pmet_HMR_2108_REV  (endoplasmic reticulum)
   Genes: MGST1 or GSTO2 or GSTP1 or MGST2 or GSTT2 or GSTZ1 or GSTT2B or GSTM1 or GSTM5 or GSTM3 or MGST3 or GSTO1 or HPGDS or GSTM4 or GSTA4 or GSTA3 or GSTA5 or GSTK1 or GSTM2 or GSTA1 or GSTA2

878. (reversible) (No1)
   2.8935e-08 prot_P10620 [extracellular] + pmet_HMR_2108_REV [endoplasmic reticulum] -> 17beta-estradiol-2,3-quinone [endoplasmic reticulum] + GSH [endoplasmic reticulum]
   Genes: MGST1

879. (arm)
   17beta-estradiol-2,3-quinone + GSH -> pmet_HMR_2112  (endoplasmic reticulum)
   Genes: MGST1 or GSTO2 or GSTP1 or MGST2 or GSTT2 or GSTZ1 or GSTT2B or GSTM1 or GSTM5 or GSTM3 or MGST3 or GSTO1 or HPGDS or GSTM4 or GSTA4 or GSTA3 or GSTA5 or GSTK1 or GSTM2 or GSTA1 or GSTA2

880. (No1)
   2.0276e-07 prot_P10620 [extracellular] + pmet_HMR_2112 [endoplasmic reticulum] -> 2-hydroxy-17beta-estradiol-1-S-glutathione [endoplasmic reticulum]
   Genes: MGST1

881. (reversible) (arm)
   2-hydroxy-17beta-estradiol-1-S-glutathione -> pmet_HMR_2112_REV  (endoplasmic reticulum)
   Genes: MGST1 or GSTO2 or GSTP1 or MGST2 or GSTT2 or GSTZ1 or GSTT2B or GSTM1 or GSTM5 or GSTM3 or MGST3 or GSTO1 or HPGDS or GSTM4 or GSTA4 or GSTA3 or GSTA5 or GSTK1 or GSTM2 or GSTA1 or GSTA2

882. (reversible) (No1)
   2.8935e-08 prot_P10620 [extracellular] + pmet_HMR_2112_REV [endoplasmic reticulum] -> 17beta-estradiol-2,3-quinone [endoplasmic reticulum] + GSH [endoplasmic reticulum]
   Genes: MGST1

883. (reversible) (arm)
   estrone-3,4-quinone + GSH -> pmet_HMR_2085_REV  (endoplasmic reticulum)
   Genes: MGST1 or GSTO2 or GSTP1 or MGST2 or GSTT2 or GSTZ1 or GSTT2B or GSTM1 or GSTM5 or GSTM3 or MGST3 or GSTO1 or HPGDS or GSTM4 or GSTA4 or GSTA3 or GSTA5 or GSTK1 or GSTM2 or GSTA1 or GSTA2

884. (reversible) (No1)
   2.0276e-07 prot_P10620 [extracellular] + pmet_HMR_2085_REV [endoplasmic reticulum] -> 4-hydroxyestrone-2-S-glutathione [endoplasmic reticulum]
   Genes: MGST1

885. (arm)
   4-hydroxyestrone-2-S-glutathione -> pmet_HMR_2085  (endoplasmic reticulum)
   Genes: MGST1 or GSTO2 or GSTP1 or MGST2 or GSTT2 or GSTZ1 or GSTT2B or GSTM1 or GSTM5 or GSTM3 or MGST3 or GSTO1 or HPGDS or GSTM4 or GSTA4 or GSTA3 or GSTA5 or GSTK1 or GSTM2 or GSTA1 or GSTA2

886. (No1)
   2.8935e-08 prot_P10620 [extracellular] + pmet_HMR_2085 [endoplasmic reticulum] -> estrone-3,4-quinone [endoplasmic reticulum] + GSH [endoplasmic reticulum]
   Genes: MGST1

887. (No2)
   2.8935e-08 prot_Q9H4Y5 [extracellular] + pmet_HMR_2085 [endoplasmic reticulum] -> estrone-3,4-quinone [endoplasmic reticulum] + GSH [endoplasmic reticulum]
   Genes: GSTO2

888. (No3)
   2.8935e-08 prot_P09211 [extracellular] + pmet_HMR_2085 [endoplasmic reticulum] -> estrone-3,4-quinone [endoplasmic reticulum] + GSH [endoplasmic reticulum]
   Genes: GSTP1

889. (No4)
   2.8935e-08 prot_Q99735 [extracellular] + pmet_HMR_2085 [endoplasmic reticulum] -> estrone-3,4-quinone [endoplasmic reticulum] + GSH [endoplasmic reticulum]
   Genes: MGST2

890. (No5)
   2.8935e-08 prot_O43708 [extracellular] + pmet_HMR_2085 [endoplasmic reticulum] -> estrone-3,4-quinone [endoplasmic reticulum] + GSH [endoplasmic reticulum]
   Genes: GSTZ1

891. (No6)
   2.8935e-08 prot_P0CG30 [extracellular] + pmet_HMR_2085 [endoplasmic reticulum] -> estrone-3,4-quinone [endoplasmic reticulum] + GSH [endoplasmic reticulum]
   Genes: GSTT2B

892. (No7)
   2.8935e-08 prot_P09488 [extracellular] + pmet_HMR_2085 [endoplasmic reticulum] -> estrone-3,4-quinone [endoplasmic reticulum] + GSH [endoplasmic reticulum]
   Genes: GSTM1

893. (No8)
   2.8935e-08 prot_P46439 [extracellular] + pmet_HMR_2085 [endoplasmic reticulum] -> estrone-3,4-quinone [endoplasmic reticulum] + GSH [endoplasmic reticulum]
   Genes: GSTM5

894. (No9)
   2.8935e-08 prot_P21266 [extracellular] + pmet_HMR_2085 [endoplasmic reticulum] -> estrone-3,4-quinone [endoplasmic reticulum] + GSH [endoplasmic reticulum]
   Genes: GSTM3

895. (No10)
   2.8935e-08 prot_O14880 [extracellular] + pmet_HMR_2085 [endoplasmic reticulum] -> estrone-3,4-quinone [endoplasmic reticulum] + GSH [endoplasmic reticulum]
   Genes: MGST3

896. (No11)
   2.8935e-08 prot_P78417 [extracellular] + pmet_HMR_2085 [endoplasmic reticulum] -> estrone-3,4-quinone [endoplasmic reticulum] + GSH [endoplasmic reticulum]
   Genes: GSTO1

897. (No12)
   2.8935e-08 prot_O60760 [extracellular] + pmet_HMR_2085 [endoplasmic reticulum] -> estrone-3,4-quinone [endoplasmic reticulum] + GSH [endoplasmic reticulum]
   Genes: HPGDS

898. (No13)
   2.8935e-08 prot_Q03013 [extracellular] + pmet_HMR_2085 [endoplasmic reticulum] -> estrone-3,4-quinone [endoplasmic reticulum] + GSH [endoplasmic reticulum]
   Genes: GSTM4

899. (No14)
   2.8935e-08 prot_O15217 [extracellular] + pmet_HMR_2085 [endoplasmic reticulum] -> estrone-3,4-quinone [endoplasmic reticulum] + GSH [endoplasmic reticulum]
   Genes: GSTA4

900. (No15)
   2.8935e-08 prot_Q16772 [extracellular] + pmet_HMR_2085 [endoplasmic reticulum] -> estrone-3,4-quinone [endoplasmic reticulum] + GSH [endoplasmic reticulum]
   Genes: GSTA3

901. (No16)
   2.8935e-08 prot_Q7RTV2 [extracellular] + pmet_HMR_2085 [endoplasmic reticulum] -> estrone-3,4-quinone [endoplasmic reticulum] + GSH [endoplasmic reticulum]
   Genes: GSTA5

902. (No17)
   2.8935e-08 prot_Q9Y2Q3 [extracellular] + pmet_HMR_2085 [endoplasmic reticulum] -> estrone-3,4-quinone [endoplasmic reticulum] + GSH [endoplasmic reticulum]
   Genes: GSTK1

903. (No18)
   2.8935e-08 prot_P28161 [extracellular] + pmet_HMR_2085 [endoplasmic reticulum] -> estrone-3,4-quinone [endoplasmic reticulum] + GSH [endoplasmic reticulum]
   Genes: GSTM2

904. (No19)
   2.8935e-08 prot_P08263 [extracellular] + pmet_HMR_2085 [endoplasmic reticulum] -> estrone-3,4-quinone [endoplasmic reticulum] + GSH [endoplasmic reticulum]
   Genes: GSTA1

905. (No20)
   2.8935e-08 prot_P09210 [extracellular] + pmet_HMR_2085 [endoplasmic reticulum] -> estrone-3,4-quinone [endoplasmic reticulum] + GSH [endoplasmic reticulum]
   Genes: GSTA2

906. (reversible) (No2)
   2.0276e-07 prot_Q9H4Y5 [extracellular] + pmet_HMR_2085_REV [endoplasmic reticulum] -> 4-hydroxyestrone-2-S-glutathione [endoplasmic reticulum]
   Genes: GSTO2

907. (reversible) (No3)
   2.0276e-07 prot_P09211 [extracellular] + pmet_HMR_2085_REV [endoplasmic reticulum] -> 4-hydroxyestrone-2-S-glutathione [endoplasmic reticulum]
   Genes: GSTP1

908. (reversible) (No4)
   2.0276e-07 prot_Q99735 [extracellular] + pmet_HMR_2085_REV [endoplasmic reticulum] -> 4-hydroxyestrone-2-S-glutathione [endoplasmic reticulum]
   Genes: MGST2

909. (reversible) (No5)
   2.0276e-07 prot_O43708 [extracellular] + pmet_HMR_2085_REV [endoplasmic reticulum] -> 4-hydroxyestrone-2-S-glutathione [endoplasmic reticulum]
   Genes: GSTZ1

910. (reversible) (No6)
   2.0276e-07 prot_P0CG30 [extracellular] + pmet_HMR_2085_REV [endoplasmic reticulum] -> 4-hydroxyestrone-2-S-glutathione [endoplasmic reticulum]
   Genes: GSTT2B

911. (reversible) (No7)
   2.0276e-07 prot_P09488 [extracellular] + pmet_HMR_2085_REV [endoplasmic reticulum] -> 4-hydroxyestrone-2-S-glutathione [endoplasmic reticulum]
   Genes: GSTM1

912. (reversible) (No8)
   2.0276e-07 prot_P46439 [extracellular] + pmet_HMR_2085_REV [endoplasmic reticulum] -> 4-hydroxyestrone-2-S-glutathione [endoplasmic reticulum]
   Genes: GSTM5

913. (reversible) (No9)
   2.0276e-07 prot_P21266 [extracellular] + pmet_HMR_2085_REV [endoplasmic reticulum] -> 4-hydroxyestrone-2-S-glutathione [endoplasmic reticulum]
   Genes: GSTM3

914. (reversible) (No10)
   2.0276e-07 prot_O14880 [extracellular] + pmet_HMR_2085_REV [endoplasmic reticulum] -> 4-hydroxyestrone-2-S-glutathione [endoplasmic reticulum]
   Genes: MGST3

915. (reversible) (No11)
   2.0276e-07 prot_P78417 [extracellular] + pmet_HMR_2085_REV [endoplasmic reticulum] -> 4-hydroxyestrone-2-S-glutathione [endoplasmic reticulum]
   Genes: GSTO1

916. (reversible) (No12)
   2.0276e-07 prot_O60760 [extracellular] + pmet_HMR_2085_REV [endoplasmic reticulum] -> 4-hydroxyestrone-2-S-glutathione [endoplasmic reticulum]
   Genes: HPGDS

917. (reversible) (No13)
   2.0276e-07 prot_Q03013 [extracellular] + pmet_HMR_2085_REV [endoplasmic reticulum] -> 4-hydroxyestrone-2-S-glutathione [endoplasmic reticulum]
   Genes: GSTM4

918. (reversible) (No14)
   2.0276e-07 prot_O15217 [extracellular] + pmet_HMR_2085_REV [endoplasmic reticulum] -> 4-hydroxyestrone-2-S-glutathione [endoplasmic reticulum]
   Genes: GSTA4

919. (reversible) (No15)
   2.0276e-07 prot_Q16772 [extracellular] + pmet_HMR_2085_REV [endoplasmic reticulum] -> 4-hydroxyestrone-2-S-glutathione [endoplasmic reticulum]
   Genes: GSTA3

920. (reversible) (No16)
   2.0276e-07 prot_Q7RTV2 [extracellular] + pmet_HMR_2085_REV [endoplasmic reticulum] -> 4-hydroxyestrone-2-S-glutathione [endoplasmic reticulum]
   Genes: GSTA5

921. (reversible) (No17)
   2.0276e-07 prot_Q9Y2Q3 [extracellular] + pmet_HMR_2085_REV [endoplasmic reticulum] -> 4-hydroxyestrone-2-S-glutathione [endoplasmic reticulum]
   Genes: GSTK1

922. (reversible) (No18)
   2.0276e-07 prot_P28161 [extracellular] + pmet_HMR_2085_REV [endoplasmic reticulum] -> 4-hydroxyestrone-2-S-glutathione [endoplasmic reticulum]
   Genes: GSTM2

923. (reversible) (No19)
   2.0276e-07 prot_P08263 [extracellular] + pmet_HMR_2085_REV [endoplasmic reticulum] -> 4-hydroxyestrone-2-S-glutathione [endoplasmic reticulum]
   Genes: GSTA1

924. (reversible) (No20)
   2.0276e-07 prot_P09210 [extracellular] + pmet_HMR_2085_REV [endoplasmic reticulum] -> 4-hydroxyestrone-2-S-glutathione [endoplasmic reticulum]
   Genes: GSTA2

925. (reversible) (No2)
   2.8935e-08 prot_Q9H4Y5 [extracellular] + pmet_HMR_2112_REV [endoplasmic reticulum] -> 17beta-estradiol-2,3-quinone [endoplasmic reticulum] + GSH [endoplasmic reticulum]
   Genes: GSTO2

926. (reversible) (No3)
   2.8935e-08 prot_P09211 [extracellular] + pmet_HMR_2112_REV [endoplasmic reticulum] -> 17beta-estradiol-2,3-quinone [endoplasmic reticulum] + GSH [endoplasmic reticulum]
   Genes: GSTP1

927. (reversible) (No4)
   2.8935e-08 prot_Q99735 [extracellular] + pmet_HMR_2112_REV [endoplasmic reticulum] -> 17beta-estradiol-2,3-quinone [endoplasmic reticulum] + GSH [endoplasmic reticulum]
   Genes: MGST2

928. (reversible) (No5)
   2.8935e-08 prot_O43708 [extracellular] + pmet_HMR_2112_REV [endoplasmic reticulum] -> 17beta-estradiol-2,3-quinone [endoplasmic reticulum] + GSH [endoplasmic reticulum]
   Genes: GSTZ1

929. (reversible) (No6)
   2.8935e-08 prot_P0CG30 [extracellular] + pmet_HMR_2112_REV [endoplasmic reticulum] -> 17beta-estradiol-2,3-quinone [endoplasmic reticulum] + GSH [endoplasmic reticulum]
   Genes: GSTT2B

930. (reversible) (No7)
   2.8935e-08 prot_P09488 [extracellular] + pmet_HMR_2112_REV [endoplasmic reticulum] -> 17beta-estradiol-2,3-quinone [endoplasmic reticulum] + GSH [endoplasmic reticulum]
   Genes: GSTM1

931. (reversible) (No8)
   2.8935e-08 prot_P46439 [extracellular] + pmet_HMR_2112_REV [endoplasmic reticulum] -> 17beta-estradiol-2,3-quinone [endoplasmic reticulum] + GSH [endoplasmic reticulum]
   Genes: GSTM5

932. (reversible) (No9)
   2.8935e-08 prot_P21266 [extracellular] + pmet_HMR_2112_REV [endoplasmic reticulum] -> 17beta-estradiol-2,3-quinone [endoplasmic reticulum] + GSH [endoplasmic reticulum]
   Genes: GSTM3

933. (reversible) (No10)
   2.8935e-08 prot_O14880 [extracellular] + pmet_HMR_2112_REV [endoplasmic reticulum] -> 17beta-estradiol-2,3-quinone [endoplasmic reticulum] + GSH [endoplasmic reticulum]
   Genes: MGST3

934. (reversible) (No11)
   2.8935e-08 prot_P78417 [extracellular] + pmet_HMR_2112_REV [endoplasmic reticulum] -> 17beta-estradiol-2,3-quinone [endoplasmic reticulum] + GSH [endoplasmic reticulum]
   Genes: GSTO1

935. (reversible) (No12)
   2.8935e-08 prot_O60760 [extracellular] + pmet_HMR_2112_REV [endoplasmic reticulum] -> 17beta-estradiol-2,3-quinone [endoplasmic reticulum] + GSH [endoplasmic reticulum]
   Genes: HPGDS

936. (reversible) (No13)
   2.8935e-08 prot_Q03013 [extracellular] + pmet_HMR_2112_REV [endoplasmic reticulum] -> 17beta-estradiol-2,3-quinone [endoplasmic reticulum] + GSH [endoplasmic reticulum]
   Genes: GSTM4

937. (reversible) (No14)
   2.8935e-08 prot_O15217 [extracellular] + pmet_HMR_2112_REV [endoplasmic reticulum] -> 17beta-estradiol-2,3-quinone [endoplasmic reticulum] + GSH [endoplasmic reticulum]
   Genes: GSTA4

938. (reversible) (No15)
   2.8935e-08 prot_Q16772 [extracellular] + pmet_HMR_2112_REV [endoplasmic reticulum] -> 17beta-estradiol-2,3-quinone [endoplasmic reticulum] + GSH [endoplasmic reticulum]
   Genes: GSTA3

939. (reversible) (No16)
   2.8935e-08 prot_Q7RTV2 [extracellular] + pmet_HMR_2112_REV [endoplasmic reticulum] -> 17beta-estradiol-2,3-quinone [endoplasmic reticulum] + GSH [endoplasmic reticulum]
   Genes: GSTA5

940. (reversible) (No17)
   2.8935e-08 prot_Q9Y2Q3 [extracellular] + pmet_HMR_2112_REV [endoplasmic reticulum] -> 17beta-estradiol-2,3-quinone [endoplasmic reticulum] + GSH [endoplasmic reticulum]
   Genes: GSTK1

941. (reversible) (No18)
   2.8935e-08 prot_P28161 [extracellular] + pmet_HMR_2112_REV [endoplasmic reticulum] -> 17beta-estradiol-2,3-quinone [endoplasmic reticulum] + GSH [endoplasmic reticulum]
   Genes: GSTM2

942. (reversible) (No19)
   2.8935e-08 prot_P08263 [extracellular] + pmet_HMR_2112_REV [endoplasmic reticulum] -> 17beta-estradiol-2,3-quinone [endoplasmic reticulum] + GSH [endoplasmic reticulum]
   Genes: GSTA1

943. (reversible) (No20)
   2.8935e-08 prot_P09210 [extracellular] + pmet_HMR_2112_REV [endoplasmic reticulum] -> 17beta-estradiol-2,3-quinone [endoplasmic reticulum] + GSH [endoplasmic reticulum]
   Genes: GSTA2

944. (No2)
   2.0276e-07 prot_Q9H4Y5 [extracellular] + pmet_HMR_2112 [endoplasmic reticulum] -> 2-hydroxy-17beta-estradiol-1-S-glutathione [endoplasmic reticulum]
   Genes: GSTO2

945. (No3)
   2.0276e-07 prot_P09211 [extracellular] + pmet_HMR_2112 [endoplasmic reticulum] -> 2-hydroxy-17beta-estradiol-1-S-glutathione [endoplasmic reticulum]
   Genes: GSTP1

946. (No4)
   2.0276e-07 prot_Q99735 [extracellular] + pmet_HMR_2112 [endoplasmic reticulum] -> 2-hydroxy-17beta-estradiol-1-S-glutathione [endoplasmic reticulum]
   Genes: MGST2

947. (No5)
   2.0276e-07 prot_O43708 [extracellular] + pmet_HMR_2112 [endoplasmic reticulum] -> 2-hydroxy-17beta-estradiol-1-S-glutathione [endoplasmic reticulum]
   Genes: GSTZ1

948. (No6)
   2.0276e-07 prot_P0CG30 [extracellular] + pmet_HMR_2112 [endoplasmic reticulum] -> 2-hydroxy-17beta-estradiol-1-S-glutathione [endoplasmic reticulum]
   Genes: GSTT2B

949. (No7)
   2.0276e-07 prot_P09488 [extracellular] + pmet_HMR_2112 [endoplasmic reticulum] -> 2-hydroxy-17beta-estradiol-1-S-glutathione [endoplasmic reticulum]
   Genes: GSTM1

950. (No8)
   2.0276e-07 prot_P46439 [extracellular] + pmet_HMR_2112 [endoplasmic reticulum] -> 2-hydroxy-17beta-estradiol-1-S-glutathione [endoplasmic reticulum]
   Genes: GSTM5

951. (No9)
   2.0276e-07 prot_P21266 [extracellular] + pmet_HMR_2112 [endoplasmic reticulum] -> 2-hydroxy-17beta-estradiol-1-S-glutathione [endoplasmic reticulum]
   Genes: GSTM3

952. (No10)
   2.0276e-07 prot_O14880 [extracellular] + pmet_HMR_2112 [endoplasmic reticulum] -> 2-hydroxy-17beta-estradiol-1-S-glutathione [endoplasmic reticulum]
   Genes: MGST3

953. (No11)
   2.0276e-07 prot_P78417 [extracellular] + pmet_HMR_2112 [endoplasmic reticulum] -> 2-hydroxy-17beta-estradiol-1-S-glutathione [endoplasmic reticulum]
   Genes: GSTO1

954. (No12)
   2.0276e-07 prot_O60760 [extracellular] + pmet_HMR_2112 [endoplasmic reticulum] -> 2-hydroxy-17beta-estradiol-1-S-glutathione [endoplasmic reticulum]
   Genes: HPGDS

955. (No13)
   2.0276e-07 prot_Q03013 [extracellular] + pmet_HMR_2112 [endoplasmic reticulum] -> 2-hydroxy-17beta-estradiol-1-S-glutathione [endoplasmic reticulum]
   Genes: GSTM4

956. (No14)
   2.0276e-07 prot_O15217 [extracellular] + pmet_HMR_2112 [endoplasmic reticulum] -> 2-hydroxy-17beta-estradiol-1-S-glutathione [endoplasmic reticulum]
   Genes: GSTA4

957. (No15)
   2.0276e-07 prot_Q16772 [extracellular] + pmet_HMR_2112 [endoplasmic reticulum] -> 2-hydroxy-17beta-estradiol-1-S-glutathione [endoplasmic reticulum]
   Genes: GSTA3

958. (No16)
   2.0276e-07 prot_Q7RTV2 [extracellular] + pmet_HMR_2112 [endoplasmic reticulum] -> 2-hydroxy-17beta-estradiol-1-S-glutathione [endoplasmic reticulum]
   Genes: GSTA5

959. (No17)
   2.0276e-07 prot_Q9Y2Q3 [extracellular] + pmet_HMR_2112 [endoplasmic reticulum] -> 2-hydroxy-17beta-estradiol-1-S-glutathione [endoplasmic reticulum]
   Genes: GSTK1

960. (No18)
   2.0276e-07 prot_P28161 [extracellular] + pmet_HMR_2112 [endoplasmic reticulum] -> 2-hydroxy-17beta-estradiol-1-S-glutathione [endoplasmic reticulum]
   Genes: GSTM2

961. (No19)
   2.0276e-07 prot_P08263 [extracellular] + pmet_HMR_2112 [endoplasmic reticulum] -> 2-hydroxy-17beta-estradiol-1-S-glutathione [endoplasmic reticulum]
   Genes: GSTA1

962. (No20)
   2.0276e-07 prot_P09210 [extracellular] + pmet_HMR_2112 [endoplasmic reticulum] -> 2-hydroxy-17beta-estradiol-1-S-glutathione [endoplasmic reticulum]
   Genes: GSTA2

963. (reversible) (No2)
   2.8935e-08 prot_Q9H4Y5 [extracellular] + pmet_HMR_2108_REV [endoplasmic reticulum] -> 17beta-estradiol-2,3-quinone [endoplasmic reticulum] + GSH [endoplasmic reticulum]
   Genes: GSTO2

964. (reversible) (No3)
   2.8935e-08 prot_P09211 [extracellular] + pmet_HMR_2108_REV [endoplasmic reticulum] -> 17beta-estradiol-2,3-quinone [endoplasmic reticulum] + GSH [endoplasmic reticulum]
   Genes: GSTP1

965. (reversible) (No4)
   2.8935e-08 prot_Q99735 [extracellular] + pmet_HMR_2108_REV [endoplasmic reticulum] -> 17beta-estradiol-2,3-quinone [endoplasmic reticulum] + GSH [endoplasmic reticulum]
   Genes: MGST2

966. (reversible) (No5)
   2.8935e-08 prot_O43708 [extracellular] + pmet_HMR_2108_REV [endoplasmic reticulum] -> 17beta-estradiol-2,3-quinone [endoplasmic reticulum] + GSH [endoplasmic reticulum]
   Genes: GSTZ1

967. (reversible) (No6)
   2.8935e-08 prot_P0CG30 [extracellular] + pmet_HMR_2108_REV [endoplasmic reticulum] -> 17beta-estradiol-2,3-quinone [endoplasmic reticulum] + GSH [endoplasmic reticulum]
   Genes: GSTT2B

968. (reversible) (No7)
   2.8935e-08 prot_P09488 [extracellular] + pmet_HMR_2108_REV [endoplasmic reticulum] -> 17beta-estradiol-2,3-quinone [endoplasmic reticulum] + GSH [endoplasmic reticulum]
   Genes: GSTM1

969. (reversible) (No8)
   2.8935e-08 prot_P46439 [extracellular] + pmet_HMR_2108_REV [endoplasmic reticulum] -> 17beta-estradiol-2,3-quinone [endoplasmic reticulum] + GSH [endoplasmic reticulum]
   Genes: GSTM5

970. (reversible) (No9)
   2.8935e-08 prot_P21266 [extracellular] + pmet_HMR_2108_REV [endoplasmic reticulum] -> 17beta-estradiol-2,3-quinone [endoplasmic reticulum] + GSH [endoplasmic reticulum]
   Genes: GSTM3

971. (reversible) (No10)
   2.8935e-08 prot_O14880 [extracellular] + pmet_HMR_2108_REV [endoplasmic reticulum] -> 17beta-estradiol-2,3-quinone [endoplasmic reticulum] + GSH [endoplasmic reticulum]
   Genes: MGST3

972. (reversible) (No11)
   2.8935e-08 prot_P78417 [extracellular] + pmet_HMR_2108_REV [endoplasmic reticulum] -> 17beta-estradiol-2,3-quinone [endoplasmic reticulum] + GSH [endoplasmic reticulum]
   Genes: GSTO1

973. (reversible) (No12)
   2.8935e-08 prot_O60760 [extracellular] + pmet_HMR_2108_REV [endoplasmic reticulum] -> 17beta-estradiol-2,3-quinone [endoplasmic reticulum] + GSH [endoplasmic reticulum]
   Genes: HPGDS

974. (reversible) (No13)
   2.8935e-08 prot_Q03013 [extracellular] + pmet_HMR_2108_REV [endoplasmic reticulum] -> 17beta-estradiol-2,3-quinone [endoplasmic reticulum] + GSH [endoplasmic reticulum]
   Genes: GSTM4

975. (reversible) (No14)
   2.8935e-08 prot_O15217 [extracellular] + pmet_HMR_2108_REV [endoplasmic reticulum] -> 17beta-estradiol-2,3-quinone [endoplasmic reticulum] + GSH [endoplasmic reticulum]
   Genes: GSTA4

976. (reversible) (No15)
   2.8935e-08 prot_Q16772 [extracellular] + pmet_HMR_2108_REV [endoplasmic reticulum] -> 17beta-estradiol-2,3-quinone [endoplasmic reticulum] + GSH [endoplasmic reticulum]
   Genes: GSTA3

977. (reversible) (No16)
   2.8935e-08 prot_Q7RTV2 [extracellular] + pmet_HMR_2108_REV [endoplasmic reticulum] -> 17beta-estradiol-2,3-quinone [endoplasmic reticulum] + GSH [endoplasmic reticulum]
   Genes: GSTA5

978. (reversible) (No17)
   2.8935e-08 prot_Q9Y2Q3 [extracellular] + pmet_HMR_2108_REV [endoplasmic reticulum] -> 17beta-estradiol-2,3-quinone [endoplasmic reticulum] + GSH [endoplasmic reticulum]
   Genes: GSTK1

979. (reversible) (No18)
   2.8935e-08 prot_P28161 [extracellular] + pmet_HMR_2108_REV [endoplasmic reticulum] -> 17beta-estradiol-2,3-quinone [endoplasmic reticulum] + GSH [endoplasmic reticulum]
   Genes: GSTM2

980. (reversible) (No19)
   2.8935e-08 prot_P08263 [extracellular] + pmet_HMR_2108_REV [endoplasmic reticulum] -> 17beta-estradiol-2,3-quinone [endoplasmic reticulum] + GSH [endoplasmic reticulum]
   Genes: GSTA1

981. (reversible) (No20)
   2.8935e-08 prot_P09210 [extracellular] + pmet_HMR_2108_REV [endoplasmic reticulum] -> 17beta-estradiol-2,3-quinone [endoplasmic reticulum] + GSH [endoplasmic reticulum]
   Genes: GSTA2

982. (No2)
   2.0276e-07 prot_Q9H4Y5 [extracellular] + pmet_HMR_2108 [endoplasmic reticulum] -> 2-hydroxy-17beta-estradiol-4-S-glutathione [endoplasmic reticulum]
   Genes: GSTO2

983. (No3)
   2.0276e-07 prot_P09211 [extracellular] + pmet_HMR_2108 [endoplasmic reticulum] -> 2-hydroxy-17beta-estradiol-4-S-glutathione [endoplasmic reticulum]
   Genes: GSTP1

984. (No4)
   2.0276e-07 prot_Q99735 [extracellular] + pmet_HMR_2108 [endoplasmic reticulum] -> 2-hydroxy-17beta-estradiol-4-S-glutathione [endoplasmic reticulum]
   Genes: MGST2

985. (No5)
   2.0276e-07 prot_O43708 [extracellular] + pmet_HMR_2108 [endoplasmic reticulum] -> 2-hydroxy-17beta-estradiol-4-S-glutathione [endoplasmic reticulum]
   Genes: GSTZ1

986. (No6)
   2.0276e-07 prot_P0CG30 [extracellular] + pmet_HMR_2108 [endoplasmic reticulum] -> 2-hydroxy-17beta-estradiol-4-S-glutathione [endoplasmic reticulum]
   Genes: GSTT2B

987. (No7)
   2.0276e-07 prot_P09488 [extracellular] + pmet_HMR_2108 [endoplasmic reticulum] -> 2-hydroxy-17beta-estradiol-4-S-glutathione [endoplasmic reticulum]
   Genes: GSTM1

988. (No8)
   2.0276e-07 prot_P46439 [extracellular] + pmet_HMR_2108 [endoplasmic reticulum] -> 2-hydroxy-17beta-estradiol-4-S-glutathione [endoplasmic reticulum]
   Genes: GSTM5

989. (No9)
   2.0276e-07 prot_P21266 [extracellular] + pmet_HMR_2108 [endoplasmic reticulum] -> 2-hydroxy-17beta-estradiol-4-S-glutathione [endoplasmic reticulum]
   Genes: GSTM3

990. (No10)
   2.0276e-07 prot_O14880 [extracellular] + pmet_HMR_2108 [endoplasmic reticulum] -> 2-hydroxy-17beta-estradiol-4-S-glutathione [endoplasmic reticulum]
   Genes: MGST3

991. (No11)
   2.0276e-07 prot_P78417 [extracellular] + pmet_HMR_2108 [endoplasmic reticulum] -> 2-hydroxy-17beta-estradiol-4-S-glutathione [endoplasmic reticulum]
   Genes: GSTO1

992. (No12)
   2.0276e-07 prot_O60760 [extracellular] + pmet_HMR_2108 [endoplasmic reticulum] -> 2-hydroxy-17beta-estradiol-4-S-glutathione [endoplasmic reticulum]
   Genes: HPGDS

993. (No13)
   2.0276e-07 prot_Q03013 [extracellular] + pmet_HMR_2108 [endoplasmic reticulum] -> 2-hydroxy-17beta-estradiol-4-S-glutathione [endoplasmic reticulum]
   Genes: GSTM4

Subsystem: Estrogen metabolism